One subsystem of Lreu_0531 (Lactobacillus_reuteri_MM41A_GEM), a genome-scale metabolic model of Limosilactobacillus reuteri: 5 reactions and 5 genes.
The model file names no subsystems; reactions are grouped by the subsystem or pathway that their identifiers have in BiGG, VMH, KEGG or MetaCyc, so a group may be only a fragment of its pathway.

- ATP + Deoxyadenosine => ADP + DAMP + H+ in the cytosol. Deoxyadenosine kinase (EC 2.7.1.145, 2.7.1.74, 2.7.1.76), encoded by (MBLCLPDI_01425 or MBLCLPDI_01655) or (MBLCLPDI_01425). Rhea 23452, 23453; KEGG R02089; MetaNetX MNXR97079.
- ATP + Deoxyguanosine => ADP + DGMP + H+ in the cytosol. Deoxyguanosine kinase (EC 2.7.1.113, 2.7.1.145, 2.7.1.74), encoded by MBLCLPDI_01655 or MBLCLPDI_01425. Rhea 19201, 19202; KEGG R01967; MetaNetX MNXR97323.
- Guanosine + H2O => Guanine + D-Ribose in the cytosol. gnnuc (EC 3.2.2.1, 3.2.2.8), encoded by MBLCLPDI_01814 or MBLCLPDI_00108.
- ATP + IDP <=> ADP + ITP in the cytosol. nucleoside diphophate kinase ATPIDP (EC 2.7.4.6), encoded by (MBLCLPDI_00219) or (MBLCLPDI_00219).
- Allantoin [extracellular space] + H+ [extracellular space] <=> Allantoin [cytosol] + H+ [cytosol]. Allantoin transport in via proton symport, no gene assigned.

Subsystem: Purine metabolism